# Propanoate metabolism - Caulobacter sp. NIBR1757
KEGG pathway caub00640
Organism: Caulobacter sp. NIBR1757 (Prokaryotes > Bacteria > Alphaproteobacteria > Caulobacter)
Genes are placed on KEGG's reference pathway by orthology. The organism may not use every step.
Only part of this genome's gene assignments is listed here.
Class: Metabolism > Carbohydrate metabolism

Propanoyl-CoA metabolism, propanoyl-CoA => succinyl-CoA (module M00741, complete in this genome)
1) Propanoyl-CoA => (S)-Methylmalonyl-CoA. ATP + Propanoyl-CoA + HCO3- <=> ADP + Orthophosphate + (S)-Methylmalonyl-CoA (R01859, EC 6.4.1.3). Catalysed by propionyl-CoA carboxylase alpha subunit: accA1_1 (AMEJIAPC_02213); propionyl-CoA carboxylase beta subunit: pccB (AMEJIAPC_02204).
2) (S)-Methylmalonyl-CoA <=> (R)-Methylmalonyl-CoA. (R)-Methylmalonyl-CoA <=> (S)-Methylmalonyl-CoA (R02765, EC 5.1.99.1). Catalysed by methylmalonyl-CoA/ethylmalonyl-CoA epimerase: epi (AMEJIAPC_01659).
3) (R)-Methylmalonyl-CoA <=> Succinyl-CoA (R00833, EC 5.4.99.2). Catalysed by methylmalonyl-CoA mutase: mutA (AMEJIAPC_02411), mutB (AMEJIAPC_02412).

Further reactions
3-Oxopropanoate => Acetyl-CoA. 3-Oxopropanoate + CoA + NAD+ <=> Acetyl-CoA + CO2 + NADH + H+ (R00705, EC 1.2.1.18, 1.2.1.27). Catalysed by malonate-semialdehyde dehydrogenase (acetylating) / methylmalonate-semialdehyde dehydrogenase: bauC (AMEJIAPC_00216).
3-Oxopropanoate => Acetyl-CoA. 3-Oxopropanoate + CoA + NADP+ <=> Acetyl-CoA + CO2 + NADPH + H+ (R00706, EC 1.2.1.18). Catalysed by malonate-semialdehyde dehydrogenase (acetylating) / methylmalonate-semialdehyde dehydrogenase: bauC.
(Z)-But-2-ene-1,2,3-tricarboxylate <=> (2S,3R)-3-Hydroxybutane-1,2,3-tricarboxylate. (2S,3R)-3-Hydroxybutane-1,2,3-tricarboxylate <=> (Z)-But-2-ene-1,2,3-tricarboxylate + H2O (R04425, EC 4.2.1.99). Catalysed by aconitate hydratase A / 2-methylisocitrate dehydratase: acnA (AMEJIAPC_00296).
(2S,3R)-3-Hydroxybutane-1,2,3-tricarboxylate <=> Succinate. (2S,3R)-3-Hydroxybutane-1,2,3-tricarboxylate <=> Pyruvate + Succinate (R00409, EC 4.1.3.30). Catalysed by isocitrate/methylisocitrate lyase: aceA (AMEJIAPC_00431).
Propanoyl-CoA <=> Propionyladenylate. Propionyladenylate + CoA <=> AMP + Propanoyl-CoA (R00926, EC 6.2.1.1). Catalysed by acetyl-CoA synthetase: acsA_1 (AMEJIAPC_00137).
Propionyladenylate <=> Propanoate. ATP + Propanoate <=> Diphosphate + Propionyladenylate (R01354, EC 6.2.1.1). Catalysed by acetyl-CoA synthetase: acsA_1.
Enzyme N6-(dihydrolipoyl)lysine => Enzyme N6-(lipoyl)lysine. Enzyme N6-(dihydrolipoyl)lysine + NAD+ <=> Enzyme N6-(lipoyl)lysine + NADH + H+ (R07618, EC 1.8.1.4). Catalysed by dihydrolipoyl dehydrogenase: lpd3_1 (AMEJIAPC_01756), lpd3_2 (AMEJIAPC_04006).
Acetyl-CoA => Malonyl-CoA. ATP + Acetyl-CoA + HCO3- <=> ADP + Orthophosphate + Malonyl-CoA (R00742, EC 6.4.1.2). Catalysed by acetyl-CoA carboxylase, biotin carboxylase subunit: accC (AMEJIAPC_02132); acetyl-CoA carboxylase carboxyl transferase subunit beta: accD (AMEJIAPC_00246); acetyl-CoA carboxylase biotin carboxyl carrier protein: accB (AMEJIAPC_02133).
(S)-Methylmalonate semialdehyde => Propanoyl-CoA. (S)-Methylmalonate semialdehyde + CoA + NAD+ <=> Propanoyl-CoA + CO2 + NADH + H+ (R00935, EC 1.2.1.27). Catalysed by malonate-semialdehyde dehydrogenase (acetylating) / methylmalonate-semialdehyde dehydrogenase: bauC.
Succinate <=> Succinyl-CoA. ATP + Succinate + CoA <=> ADP + Orthophosphate + Succinyl-CoA (R00405, EC 6.2.1.5). Catalysed by succinyl-CoA synthetase alpha subunit: sucD (AMEJIAPC_03998); succinyl-CoA synthetase beta subunit: sucC (AMEJIAPC_03997).

Modules complete in this genome
Propanoyl-CoA metabolism, propanoyl-CoA => succinyl-CoA (M00741)
